One subsystem of EMBL GEMs Christensenella massiliensis Marseille P2438, a genome-scale metabolic model of Christensenella massiliensis Marseille P2438: 15 reactions and 12 genes.
The model file names no subsystems; reactions are grouped by the subsystem or pathway that their identifiers have in BiGG, VMH, KEGG or MetaCyc, so a group may be only a fragment of its pathway.

reaction | equation | compartment | EC | gene rule | PMID
Homoserine O trans acetylase | Acetyl-CoA + L-Homoserine <-> CoA + O Acetyl L homoserine | cytosol | 2.3.1.31 | WP_079545972.1 or WP_079547162.1 | -
O acetylhomoserine  thiol  lyase | Hydrogen sulfide + O Acetyl L homoserine -> Acetate + H+ + L-Homocysteine | cytosol | 2.5.1.49 | WP_079545972.1 or WP_079546821.1 | -
Adenosylhomocysteinase | S-Adenosyl-L-homocysteine + H2O <-> Adenosine + L-Homocysteine | cytosol | 3.3.1.1 | WP_079547304.1 | -
Cystathionine beta synthase | L-Homocysteine + L-Serine -> L-Cystathionine + H2O | cytosol | 4.2.1.22 | - | -
Cystathionine b-lyase | L-Cystathionine + H2O -> L-Homocysteine + Ammonium + Pyruvate | cytosol | 4.4.1.8 | WP_079546575.1 | -
Homocysteine S-methyltransferase | S-Adenosyl-L-methionine + L-Homocysteine -> S-Adenosyl-L-homocysteine + H+ + L-Methionine | cytosol | 2.1.1.10 | WP_079546491.1 | -
Cytosine 5 methyltransferase | S-Adenosyl-L-methionine + Cytosine <-> S-Adenosyl-L-homocysteine + H+ + 5-Methylcytosine | cytosol | 2.1.1.37 | - | -
Methionine adenosyltransferase | ATP + H2O + L-Methionine -> S-Adenosyl-L-methionine + Phosphate + Diphosphate | cytosol | 2.5.1.6 | WP_079546730.1 | -
Methionine oxidation (spontaneous) | Hydrogen peroxide + L-Methionine -> H2O + L-Methionine Sulfoxide | cytosol | - | none (spontaneous) | -
L-methionine-S-oxide reductase | L-Methionine Sulfoxide + Reduced thioredoxin -> H2O + L-Methionine + Oxidized thioredoxin | cytosol | 1.8.4.14 | WP_079545979.1 or (WP_079545529.1 and WP_079545979.1) or (WP_079545979.1 and WP_079547109.1) | -
Methionine oxidation 2 (spontaneous) | Hydrogen peroxide + L-Methionine -> H2O + L-methionine-R-sulfoxide | cytosol | - | none (spontaneous) | -
L-methionine-R-sulfoxide reductase | L-methionine-R-sulfoxide + Reduced thioredoxin -> H2O + L-Methionine + Oxidized thioredoxin | cytosol | 1.8.4.14 | WP_079545979.1 | -
Methionine synthase | 5-Methyltetrahydrofolate + L-Homocysteine -> H+ + L-Methionine + 5,6,7,8-Tetrahydrofolate | cytosol | 2.1.1.13 | WP_079547344.1 or WP_079547715.1 | -
Homoserine O-succinyltransferase | L-Homoserine + Succinyl-CoA -> CoA + O-Succinyl-L-homoserine | cytosol | 2.3.1.46 | WP_079547162.1 | -
O-succinylhomoserine lyase (H2S) | Hydrogen sulfide + O-Succinyl-L-homoserine -> H+ + L-Homocysteine + Succinate | cytosol | 2.5.1.48 | WP_079545972.1 | -

Genes: WP_079547304.1, WP_079545972.1, WP_079546821.1, WP_079546575.1, WP_079546491.1, WP_079547162.1, WP_079546730.1, WP_079547344.1, WP_079547715.1, WP_079545979.1, WP_079545529.1, WP_079547109.1

Subsystem: Methionine Metabolism